Lactobacillus sakei strain FBL1 (Tjmoutinho/Lactobacillus): Propanoate metabolism
Organism: Latilactobacillus sakei
9 reactions and 11 genes.
The model file names no subsystems; reactions are grouped by the subsystem or pathway that their identifiers have in BiGG, VMH, KEGG or MetaCyc, so a group may be only a fragment of its pathway.

1. Malonyl-CoA:pyruvate carboxytransferase, EC 2.1.3.1
   Pyruvate + Malonyl-CoA <=> Acetyl-CoA + Oxaloacetate  (cytosol)
   Genes: 1599_._19_._peg_._163

2. (S)-2-Methyl-3-oxopropanoyl-CoA:pyruvate carboxyltransferase, EC 2.1.3.1
   Pyruvate + D-methylmalonyl-CoA <=> Oxaloacetate + Propionyl-CoA  (cytosol)
   Genes: 1599_._19_._peg_._163

3. propanoyl-CoA:formate C-propanoyltransferase, EC 2.3.1.-, 2.3.1.54
   CoA + 2-Oxobutyrate <=> Formate + Propionyl-CoA  (cytosol)
   Genes: 1599_._19_._peg_._140

4. propanoyl-CoA:phosphate propanoyltransferase, EC 2.3.1.-, 2.3.1.222, 2.3.1.8
   Phosphate + Propionyl-CoA <=> CoA + Propionyl phosphate  (cytosol)
   Genes: 1599_._19_._peg_._843

5. ATP:propanoate phosphotransferase, EC 2.7.2.1, 2.7.2.15
   ATP + Propionate <=> ADP + Propionyl phosphate  (cytosol)
   Genes: 1599_._19_._peg_._1387 or 1599_._19_._peg_._420 or 1599_._19_._peg_._890

6. glycerone-phosphate phosphate-lyase (methylglyoxal-forming), EC 4.2.3.3
   Glycerone-phosphate => Phosphate + 2-Oxopropanal  (cytosol)
   Genes: 1599_._19_._peg_._1087

7. (S)-Methylmalonyl-CoA hydrolase, EC 3.1.2.17
   H2O + D-methylmalonyl-CoA <=> CoA + H+ + Methylmalonate  (cytosol)
   Genes: 1599_._19_._peg_._1544

8. Propane-1,3-diol:NAD+ 1-oxidoreductase, EC 1.1.1.1, 1.1.1.202
   NADH + H+ + Propanal <=> NAD + Optal  (cytosol)
   Genes: 1599_._19_._peg_._1204

9. 2-Hydroxybutyrate:NAD+ oxidoreductase, EC 1.1.1.27
   NAD + 2-Hydroxybutyrate <=> NADH + H+ + 2-Oxobutyrate  (cytosol)
   Genes: 1599_._19_._peg_._1014 or 1599_._19_._peg_._1329